Carbon fixation in photosynthetic organisms in Gardnerella vaginalis
Subsystem of 2702.464 (emmamglass/bacterialvaginosis_interactions), a genome-scale metabolic model of Gardnerella vaginalis. It holds 3 reactions and 4 genes.
The model file names no subsystems; reactions are grouped by the subsystem or pathway that their identifiers have in BiGG, VMH, KEGG or MetaCyc, so a group may be only a fragment of its pathway.
Identifiers like gva:HMPREF0424_0902 are KEGG genes, often of other species, which seem to stand in for this genome's matching genes.

1. Transketolase, Putative (rxn31366_c), EC 2.2.1.1
   D-fructose-6-phosphate + Glyceraldehyde3-phosphate <=> D-Xylulose5-phosphate + D-Erythrose4-phosphate  (cytosol)
   Genes: gva:HMPREF0424_0902 or apv:Apar_0129

2. Sedoheptulose 1,7-Bisphosphate D-Glyceraldehyde-3-Phosphate-Lyase (rxn31868_c), EC 4.1.2.-, 4.1.2.13
   Glycerone-phosphate + D-Erythrose4-phosphate <=> Sedoheptulose 1,7-bisphosphate  (cytosol)
   Genes: gva:HMPREF0424_0114

3. D-fructose-6-phosphate D-erythrose-4-phosphate-lyase (adding phosphate, acetyl-phosphate-forming) (rxn15060_c), EC 4.1.2.22
   6-O-phosphonato-beta-D-fructofuranose + Phosphate => H2O + Acetylphosphate + D-Erythrose4-phosphate  (cytosol)
   Genes: gvg:HMPREF0421_20576

Genes: gva:HMPREF0424_0902, apv:Apar_0129, gva:HMPREF0424_0114, gvg:HMPREF0421_20576